Glycolysis / Gluconeogenesis - Rhodococcus sp. H-CA8f
KEGG pathway rhoh00010
Organism: Rhodococcus sp. H-CA8f (Prokaryotes > Bacteria > Actinomycetota > Rhodococcus)
Genes are placed on KEGG's reference pathway by orthology. The organism may not use every step.
Class: Metabolism > Carbohydrate metabolism

Glycolysis is the process of converting glucose into pyruvate and generating small amounts of ATP (energy) and NADH (reducing power). It is a central pathway that produces important precursor metabolites: six-carbon compounds of glucose-6P and fructose-6P and three-carbon compounds of glycerone-P, glyceraldehyde-3P, glycerate-3P, phosphoenolpyruvate, and pyruvate. Acetyl-CoA, another important precursor metabolite, is produced by oxidative decarboxylation of pyruvate. When the enzyme genes of this pathway are examined in completely sequenced genomes, the reaction steps of three-carbon compounds from glycerone-P to pyruvate form a conserved core module, which is found in almost all organisms and which sometimes contains operon structures in bacterial genomes. Gluconeogenesis is a synthesis pathway of glucose from noncarbohydrate precursors. It is essentially a reversal of glycolysis with minor variations of alternative paths.

Glycolysis (Embden-Meyerhof pathway), glucose => pyruvate (module M00001, complete in this genome):
Step 1: alpha-D-Glucose => alpha-D-Glucose 6-phosphate. ATP + alpha-D-Glucose <=> ADP + alpha-D-Glucose 6-phosphate (R01786, EC 2.7.1.2). Catalysed by glucokinase: CPI83_12365, CPI83_23745, CPI83_24505. Alternatively: Polyphosphate + alpha-D-Glucose <=> Polyphosphate + alpha-D-Glucose 6-phosphate (R02189, EC 2.7.1.63). Catalysed by polyphosphate glucokinase: CPI83_15825.
Step 2: alpha-D-Glucose 6-phosphate <=> D-Fructose 6-phosphate (R13199, EC 5.3.1.9). Catalysed by glucose-6-phosphate isomerase: CPI83_08060.
Step 3: D-Fructose 6-phosphate => D-Fructose 1,6-bisphosphate. ATP + D-Fructose 6-phosphate <=> ADP + D-Fructose 1,6-bisphosphate (R00756, EC 2.7.1.11). Catalysed by ATP-dependent phosphofructokinase / diphosphate-dependent phosphofructokinase: CPI83_17620.
Step 4: D-Fructose 1,6-bisphosphate <=> Glycerone phosphate + D-Glyceraldehyde 3-phosphate (R01068, EC 4.1.2.13). Catalysed by fructose-bisphosphate aldolase, class II: CPI83_22120.
Step 5: Glycerone phosphate <=> D-Glyceraldehyde 3-phosphate. D-Glyceraldehyde 3-phosphate <=> Glycerone phosphate (R01015, EC 5.3.1.1). Catalysed by triosephosphate isomerase (TIM): CPI83_14910.
Step 6: D-Glyceraldehyde 3-phosphate <=> 3-Phospho-D-glyceroyl phosphate. D-Glyceraldehyde 3-phosphate + Orthophosphate + NAD+ <=> 3-Phospho-D-glyceroyl phosphate + NADH + H+ (R01061, EC 1.2.1.12). Catalysed by glyceraldehyde 3-phosphate dehydrogenase (phosphorylating): gap (CPI83_06865), gap (CPI83_14920).
Step 7: 3-Phospho-D-glyceroyl phosphate <=> 3-Phospho-D-glycerate. ATP + 3-Phospho-D-glycerate <=> ADP + 3-Phospho-D-glyceroyl phosphate (R01512, EC 2.7.2.3). Catalysed by phosphoglycerate kinase: pgk (CPI83_14915).
Step 8: 3-Phospho-D-glycerate <=> 2-Phospho-D-glycerate. 2-Phospho-D-glycerate <=> 3-Phospho-D-glycerate (R01518, EC 5.4.2.11). Catalysed by 2,3-bisphosphoglycerate-dependent phosphoglycerate mutase: gpmA (CPI83_21080).
Step 9: 2-Phospho-D-glycerate <=> Phosphoenolpyruvate. 2-Phospho-D-glycerate <=> Phosphoenolpyruvate + H2O (R00658, EC 4.2.1.11). Catalysed by enolase 1/2/3: CPI83_08820.
Step 10: Phosphoenolpyruvate => Pyruvate. ATP + Pyruvate <=> ADP + Phosphoenolpyruvate (R00200, EC 2.7.1.40). Catalysed by pyruvate kinase: pyk (CPI83_13345).

Gluconeogenesis, oxaloacetate => fructose-6P (module M00003, complete in this genome):
Step 1: Oxaloacetate => Phosphoenolpyruvate. GTP + Oxaloacetate <=> GDP + Phosphoenolpyruvate + CO2 (R00431, EC 4.1.1.32). Catalysed by phosphoenolpyruvate carboxykinase (GTP): CPI83_23795. Alternatively: ITP + Oxaloacetate <=> IDP + Phosphoenolpyruvate + CO2 (R00726, EC 4.1.1.32). Catalysed by phosphoenolpyruvate carboxykinase (GTP): CPI83_23795.
Step 2: Phosphoenolpyruvate <=> 2-Phospho-D-glycerate. Reaction R00658 (CPI83_08820), as in step 9 of module M00001.
Step 3: 2-Phospho-D-glycerate <=> 3-Phospho-D-glycerate. Reaction R01518 (gpmA), as in step 8 of module M00001.
Step 4: 3-Phospho-D-glycerate <=> 3-Phospho-D-glyceroyl phosphate. Reaction R01512 (pgk), as in step 7 of module M00001.
Step 5: 3-Phospho-D-glyceroyl phosphate <=> D-Glyceraldehyde 3-phosphate. Reaction R01061 (gap), as in step 6 of module M00001.
Step 6: D-Glyceraldehyde 3-phosphate <=> Glycerone phosphate. Reaction R01015 (CPI83_14910), as in step 5 of module M00001.
Step 7: Glycerone phosphate + D-Glyceraldehyde 3-phosphate <=> D-Fructose 1,6-bisphosphate. Reaction R01068 (CPI83_22120), as in step 4 of module M00001.
Step 8: D-Fructose 1,6-bisphosphate => D-Fructose 6-phosphate. D-Fructose 1,6-bisphosphate + H2O <=> D-Fructose 6-phosphate + Orthophosphate (R00762, EC 3.1.3.11). Catalysed by fructose-1,6-bisphosphatase II: glpX (CPI83_09075).

Pyruvate oxidation, pyruvate => acetyl-CoA (module M00307, complete in this genome):
Step 1: Pyruvate + Thiamin diphosphate => 2-(alpha-Hydroxyethyl)thiamine diphosphate. Pyruvate + Thiamin diphosphate <=> 2-(alpha-Hydroxyethyl)thiamine diphosphate + CO2 (R00014, EC 1.2.4.1). Catalysed by pyruvate dehydrogenase E1 component: aceE (CPI83_11890), CPI83_28590.
Step 2: 2-(alpha-Hydroxyethyl)thiamine diphosphate + Enzyme N6-(lipoyl)lysine <=> [Dihydrolipoyllysine-residue acetyltransferase] S-acetyldihydrolipoyllysine + Thiamin diphosphate (R03270, EC 1.2.4.1). Catalysed by pyruvate dehydrogenase E1 component: aceE, CPI83_28590.
Step 3: [Dihydrolipoyllysine-residue acetyltransferase] S-acetyldihydrolipoyllysine <=> Acetyl-CoA + Enzyme N6-(dihydrolipoyl)lysine. Acetyl-CoA + Enzyme N6-(dihydrolipoyl)lysine <=> CoA + [Dihydrolipoyllysine-residue acetyltransferase] S-acetyldihydrolipoyllysine (R02569, EC 2.3.1.12). Catalysed by pyruvate dehydrogenase E2 component (dihydrolipoyllysine-residue acetyltransferase): CPI83_05170, CPI83_07295, sucB (CPI83_12185).
  Alternative to steps 1-3: Pyruvate => Acetyl-CoA. Pyruvate + CoA + NAD+ <=> Acetyl-CoA + CO2 + NADH + H+ (R00209, EC 1.2.1.104). Catalysed by pyruvate dehydrogenase E1 component: aceE, CPI83_28590; dihydrolipoyl dehydrogenase: lpdA (CPI83_00390), lpdA (CPI83_05145), lpdA (CPI83_07300), lpdA (CPI83_21485); pyruvate dehydrogenase E2 component (dihydrolipoyllysine-residue acetyltransferase): CPI83_05170, CPI83_07295, sucB.
Step 4: Enzyme N6-(dihydrolipoyl)lysine <=> Enzyme N6-(lipoyl)lysine. Enzyme N6-(dihydrolipoyl)lysine + NAD+ <=> Enzyme N6-(lipoyl)lysine + NADH + H+ (R07618, EC 1.8.1.4). Catalysed by dihydrolipoyl dehydrogenase: lpdA.

Further reactions:
  alpha-D-Glucose <=> beta-D-Glucose (R01602, EC 5.1.3.3). Catalysed by aldose 1-epimerase: CPI83_07205.
  beta-D-Glucose => beta-D-Glucose 6-phosphate. ATP + beta-D-Glucose <=> ADP + beta-D-Glucose 6-phosphate (R01600, EC 2.7.1.2). Catalysed by glucokinase: CPI83_12365, CPI83_23745, CPI83_24505.
  beta-D-Glucose => beta-D-Glucose 6-phosphate. Polyphosphate + beta-D-Glucose <=> Polyphosphate + beta-D-Glucose 6-phosphate (R02187, EC 2.7.1.63). Catalysed by polyphosphate glucokinase: CPI83_15825.
  alpha-D-Glucose 6-phosphate <=> beta-D-Glucose 6-phosphate (R02739, EC 5.3.1.9). Catalysed by glucose-6-phosphate isomerase: CPI83_08060.
  alpha-D-Glucose 6-phosphate <=> beta-D-Fructose 6-phosphate (R02740, EC 5.3.1.9). Catalysed by glucose-6-phosphate isomerase: CPI83_08060.
  D-Fructose 6-phosphate <=> D-Fructose 1,6-bisphosphate. Diphosphate + D-Fructose 6-phosphate <=> Orthophosphate + D-Fructose 1,6-bisphosphate (R00764, EC 2.7.1.90). Catalysed by ATP-dependent phosphofructokinase / diphosphate-dependent phosphofructokinase: CPI83_17620.
  Acetate => Acetyl-CoA. ATP + Acetate + CoA <=> AMP + Diphosphate + Acetyl-CoA (R00235, EC 6.2.1.1). Catalysed by acetyl-CoA synthetase: CPI83_01480, CPI83_17100, acs (CPI83_26420).
  Acetaldehyde <=> Acetate. Acetaldehyde + NAD+ + H2O <=> Acetate + NADH + H+ (R00710, EC 1.2.1.3). Catalysed by aldehyde dehydrogenase (NAD+): CPI83_13165, CPI83_23760, CPI83_26290.
  Acetaldehyde <=> Acetate. Acetaldehyde + NADP+ + H2O <=> Acetate + NADPH + H+ (R00711, EC 1.2.1.-). Catalysed by aldehyde dehydrogenase: CPI83_20125.
  (S)-Lactate <=> Pyruvate. (S)-Lactate + NAD+ <=> Pyruvate + NADH + H+ (R00703, EC 1.1.1.27). Catalysed by L-lactate dehydrogenase: CPI83_09175.
  Ethanol <=> Acetaldehyde. Ethanol + NADP+ <=> Acetaldehyde + NADPH + H+ (R00746, EC 1.1.1.2). Catalysed by alcohol dehydrogenase (NADP+): CPI83_21295.
  Ethanol <=> Acetaldehyde. Ethanol + NAD+ <=> Acetaldehyde + NADH + H+ (R00754, EC 1.1.1.1). Catalysed by S-(hydroxymethyl)glutathione dehydrogenase / alcohol dehydrogenase: CPI83_03090, CPI83_11850; alcohol dehydrogenase, propanol-preferring: CPI83_01775, CPI83_17610.
  D-Glucose 1-phosphate <=> alpha-D-Glucose 6-phosphate (R00959, EC 5.4.2.2). Catalysed by phosphoglucomutase: CPI83_17940.
  D-Glucose => alpha-D-Glucose 6-phosphate. Protein N(pi)-phospho-L-histidine + D-Glucose <=> Protein histidine + alpha-D-Glucose 6-phosphate (R02738, EC 2.7.1.199). Catalysed by sugar PTS system EIIA component: CPI83_10375.
  Salicin => Salicin 6-phosphate. Protein N(pi)-phospho-L-histidine + Salicin <=> Protein histidine + Salicin 6-phosphate (R04394, EC 2.7.1.-). Catalysed by sugar PTS system EIIA component: CPI83_10375.
  Arbutin => Arbutin 6-phosphate. Protein N(pi)-phospho-L-histidine + Arbutin <=> Protein histidine + Arbutin 6-phosphate (R05132, EC 2.7.1.-). Catalysed by sugar PTS system EIIA component: CPI83_10375.

Compounds on the reference map, across all species:
Pyruvate; Acetyl-CoA; D-Glucose; Acetate; Oxaloacetate; Thiamin diphosphate; Phosphoenolpyruvate; Acetaldehyde; D-Fructose 6-phosphate; D-Glucose 1-phosphate; Glycerone phosphate; D-Glyceraldehyde 3-phosphate; (S)-Lactate; 3-Phospho-D-glycerate; beta-D-Glucose; 3-Phospho-D-glyceroyl phosphate; alpha-D-Glucose; D-Fructose 1,6-bisphosphate; Ethanol; 2-Phospho-D-glycerate; alpha-D-Glucose 6-phosphate; 2,3-Bisphospho-D-glycerate; beta-D-Glucose 6-phosphate; Salicin; 2-(alpha-Hydroxyethyl)thiamine diphosphate; Arbutin; Arbutin 6-phosphate; Salicin 6-phosphate; Enzyme N6-(lipoyl)lysine; Enzyme N6-(dihydrolipoyl)lysine; [Dihydrolipoyllysine-residue acetyltransferase] S-acetyldihydrolipoyllysine

Modules complete in this genome:
  Glycolysis, core module involving three-carbon compounds (M00002)
  Gluconeogenesis, oxaloacetate => fructose-6P (M00003)
  Glycolysis (Embden-Meyerhof pathway), glucose => pyruvate (M00001)
  Pyruvate oxidation, pyruvate => acetyl-CoA (M00307)

Related pathways:
  Citrate cycle (TCA cycle); Pentose phosphate pathway; Starch and sucrose metabolism; Pyruvate metabolism; Propanoate metabolism; Carbon fixation by Calvin cycle
